mergedModel (LewisLabUCSD/celegans_reconciliation): Butanoate metabolism (indirect)
Organism: Caenorhabditis elegans
3 reactions and 3 genes.

1. alphaKG reductase
   NAD+ + (S)-2-Hydroxyglutarate <-> 2-Oxoglutarate + H+ + NADH  (cytosol)
   Genes: phdh-1
   Note: GENE_LIST: C31C9.2
Equation: [c] : 2hglut + nad = akg + nadh + h

2. (S) 3-hydroxybutyryl-CoA hydrolase
   H2O + (S)-3-Hydroxybutanoyl-CoA -> H+ + CoA + (S)-3-Hydroxybutanoate  (cytosol)
   Genes: hach-1
   Note: GENE_LIST: F09F7.4
Equation: [c] : 3hbcoa + h2o = S3hb + coa + h

3. (S)-3-Hydroxybutanoate:2-oxoglutarate oxidoreductase
   2-Oxoglutarate + (S)-3-Hydroxybutanoate <-> Acetoacetate + (S)-2-Hydroxyglutarate  (mitochondrion)
   Genes: hphd-1
   Note: GENE_LIST: Y38F1A.6
Equation: [m] : S3hb + akg = acac + 2hglut

Genes: phdh-1, hach-1, hphd-1